One subsystem of Model Exported from COBRA Toolbox (hongzhonglu/yeast_GEM_multi_omics_analysis), a genome-scale metabolic model of Saccharomyces cerevisiae S288C: 4 reactions and 2 genes.

reaction | equation | compartment | EC | gene rule | PMID
3-hexaprenyl-4,5-dihydroxybenzoate hydroxylase | 3-hexaprenyl-4-hydroxybenzoic acid + 0.5 oxygen -> 3-hexaprenyl-4,5-dihydroxybenzoic acid | cytoplasm | - | YAH1 or ARH1 | -
4-hydroxybenzoate formation | 4-hydroxybenzoyl-CoA + H2O -> 4-hydroxybenzoate + CoA + H+ | cytoplasm | - | - | -
geranylgeranyltranstransferase | geranylgeranyl diphosphate + isopentenyl diphosphate -> diphosphate + pentaprenyl diphosphate | cytoplasm | - | - | -
chorismate pyruvate lyase | chorismate -> 4-hydroxybenzoate + pyruvate | cytoplasm | - | - | -

Genes: YAH1, ARH1

Subsystem: Ubiquinone and other terpenoid-quinone biosynthesis